Organism: Saccharomyces cerevisiae S288C
Source: YMDB

## Reactions of these enzymes among the pathway's metabolites
1. PA(10:0/10:0) + Hydrogen Ion + Cytidine triphosphate => Pyrophosphate + CDP-DG(10:0/10:0); enzyme: Phosphatidate cytidylyltransferase (CDS1), Phosphatidate cytidylyltransferase, mitochondrial (TAM41)
2. CDP-DG(10:0/10:0) + Glycerol 3-phosphate => PGP(10:0/10:0) + hydron + Cytidine monophosphate; enzyme: CDP-diacylglycerol--glycerol-3-phosphate 3-phosphatidyltransferase (PGS1)
3. PGP(10:0/10:0) + water => phosphate + PG(10:0/10:0); enzyme: Phosphatidylglycerophosphatase GEP4, mitochondrial (GEP4)
4. PG(10:0/10:0) + CDP-DG(16:0/16:0) => Cytidine monophosphate + Hydrogen Ion + CL(10:0/10:0/22:1(11Z)/26:0); enzyme: Cardiolipin synthase (CRD1)
5. CL(10:0/10:0/22:1(11Z)/26:0) => 1-MLCL(0:0/16:0/16:0/16:0); enzyme: Cld1p (N1P9W4)
6. 2-MLCL(16:0/16:0/16:0/0:0) => CL(10:0/10:0/22:1(11Z)/26:0); enzyme: Taz1p (N1NWI7)

## Proteins
Probable 1-acyl-sn-glycerol-3-phosphate acyltransferase (SLC1, YDL052C, P33333); Glycerol-3-phosphate O-acyltransferase 1 (GPT1, YBL011W, P32784); Glycerol-3-phosphate O-acyltransferase 2 (GPT2, YKR067W, P36148); Lysophospholipid acyltransferase (ALE1, YOR175C, Q08548); CDP-diacylglycerol--glycerol-3-phosphate 3-phosphatidyltransferase (PGS1, YCL004W, P25578); Phosphatidate cytidylyltransferase (CDS1, YBR029C, P38221); Cardiolipin synthase (CRD1, YDL142C, Q07560); Lipase 5 (TGL5, YOR081C, Q12043); Lipase 4 (TGL4, YKR089C, P36165); Phosphatidylglycerophosphatase GEP4, mitochondrial (GEP4, YHR100C, P38812); Taz1p (N1NWI7); Cld1p (N1P9W4); Mitochondrial distribution and morphology protein 35 (MDM35, YKL053C-A, O60200); Mitochondrial distribution and morphology protein 10 (MDM10, YAL010C, P18409); Maintenance of mitochondrial morphology protein 1 (MMM1, YLL006W, P41800); Mitochondrial distribution and morphology protein 34 (MDM34, YGL219C, P53083); Phosphatidate cytidylyltransferase, mitochondrial (TAM41, YGR046W, P53230); Protein UPS1, mitochondrial (UPS1, YLR193C, Q05776); Lysophosphatidic acid:oleoyl-CoA acyltransferase 1 (LOA1, YPR139C, Q06508); Mitochondrial distribution and morphology protein 12 (MDM12, YOL009C, Q92328)

## Metabolites
Coenzyme A; Glycerol 3-phosphate; Pyrophosphate; LPA(16:0/0:0); Cytidine triphosphate; Palmityl-CoA; Dihydroxyacetone phosphate; Cytidine monophosphate; NADPH; NADP; hexadec-2-enoyl-CoA; palmitoyl-CoA; hydron; water; phosphate; PA(16:0/16:1(9Z)); CL(10:0/10:0/22:1(11Z)/26:0); 1-MLCL(0:0/16:0/16:0/16:0); 2-MLCL(16:0/16:0/16:0/0:0); CDP-DG(10:0/10:0); CDP-DG(16:0/16:0); PA(10:0/10:0); Glycerone phosphate; PG(10:0/10:0); PGP(10:0/10:0)

Pathway: Cardiolipin Biosynthesis CL(10:0/10:0/22:1(11Z)/26:0) (PW003677)